One subsystem of UTI89 (PaulineGHG/aucomana), a genome-scale metabolic model of an organism or community that the file does not name: 3 reactions and 5 genes.

1. lactoylglutathione lyase
   (R)-S-lactoylglutathione <=> glutathione + methylglyoxal  (cytosol)
   Genes: (UTI89_C1842) or (UTI89_C0202)

2. probable hydroxyacylglutathione hydrolase
   (R)-S-lactoylglutathione + H2O => (R)-lactate + H+ + glutathione  (cytosol)
   Genes: (UTI89_C0999) or (UTI89_C0231)

3. hypothetical protein YdiJ
   (R)-lactate + 2 an oxidized c-type cytochrome => pyruvate + 2 a reduced c-type cytochrome + 2 H+  (cytosol)
   Genes: UTI89_C1879

Genes: UTI89_C1879, UTI89_C1842, UTI89_C0202, UTI89_C0999, UTI89_C0231

Subsystem: PWY-5386-1